Glycerolipid metabolism in Mycobacterium chubuense (strain NBB4)
Subsystem of Path2Models BMID000000142728, a genome-scale metabolic model of Mycobacterium chubuense (strain NBB4). It holds 6 reactions and 5 genes.
The model assigns no subsystems; reactions are grouped by the KEGG pathway of their KEGG reaction, so a group may be only a fragment of its pathway. Arrows are two-way because the pipeline did not curate directions.

- H(+) + 3-phospho-D-glycerate + ADP <-> D-glycerate + ATP in the intracellular. ATP:(R)-glycerate 3-phosphotransferase (EC 2.7.1.31), encoded by Mycch_3208.
- a 1,2-diacylglycerol-3-phosphate + CoA <-> 1-acyl-sn-glycerol 3-phosphate + acyl-CoA in the intracellular. acyl-CoA:1-acyl-sn-glycerol-3-phosphate 2-O-acyltransferase (EC 2.3.1.51), encoded by Mycch_3184.
- CoA + 1-acyl-sn-glycerol 3-phosphate <-> acyl-CoA + sn-glycerol 3-phosphate(2-) in the intracellular. acyl-CoA:sn-glycerol-3-phosphate 1-O-acyltransferase (EC 2.3.1.15), encoded by Mycch_3505.
- H(+) + sn-glycerol 3-phosphate(2-) + ADP <-> ATP + alditol in the intracellular. ATP:glycerol 3-phosphotransferase (EC 2.7.1.30), encoded by Mycch_4820.
- H2O + sn-glycerol 3-phosphate(2-) <-> alditol + phosphate in the intracellular. sn-glycerol-3-phosphate phosphohydrolase (EC 3.1.3.21), encoded by Mycch_4820.
- H(+) + ADP + glycerone phosphate <-> ATP + glycerone in the intracellular. ATP:glycerone phosphotransferase (EC 2.7.1.29), encoded by Mycch_3017.

Genes: Mycch_3208, Mycch_3184, Mycch_3505, Mycch_3017, Mycch_4820